Pathway: Tyrosine metabolism - Flagellimonas sp. HMM57
KEGG pathway flg00350
Organism: Flagellimonas sp. HMM57 (Prokaryotes > Bacteria > Bacteroidota > Flagellimonas)
Genes are placed on KEGG's reference pathway by orthology. The organism may not use every step.
Class: Metabolism > Amino acid metabolism

Tyrosine degradation, tyrosine => homogentisate (module M00044, partly present):
1) L-Tyrosine <=> 3-(4-Hydroxyphenyl)pyruvate. L-Tyrosine + 2-Oxoglutarate <=> 3-(4-Hydroxyphenyl)pyruvate + L-Glutamate (R00734, EC 2.6.1.1, 2.6.1.9). Catalysed by aspartate aminotransferase: LV716_02425, LV716_02870; histidinol-phosphate aminotransferase: LV716_04260, LV716_08790, LV716_15670, hisC (LV716_16880).
2) 3-(4-Hydroxyphenyl)pyruvate => Homogentisate. 3-(4-Hydroxyphenyl)pyruvate + Oxygen <=> Homogentisate + CO2 (R02521, EC 1.13.11.27). Catalysed by 4-hydroxyphenylpyruvate dioxygenase: hppD (LV716_04240).
3) Homogentisate => 4-Maleylacetoacetate. Homogentisate + Oxygen <=> 4-Maleylacetoacetate (R02519, EC 1.13.11.5). Catalysed by homogentisate 1,2-dioxygenase: LV716_04245.
4) 4-Maleylacetoacetate => 4-Fumarylacetoacetate. Reaction R03181. No gene is listed for this step.
5) 4-Fumarylacetoacetate => Acetoacetate + Fumarate. Acetoacetate + Fumarate <=> 4-Fumarylacetoacetate + H2O (R01364, EC 3.7.1.2). Catalysed by fumarylacetoacetase: fahA (LV716_04250).

Further reactions:
- 3,4-Dihydroxy-L-phenylalanine => Dopamine. 3,4-Dihydroxy-L-phenylalanine <=> Dopamine + CO2 (R02080, EC 4.1.1.28). Catalysed by aromatic-L-amino-acid/L-tryptophan decarboxylase: LV716_03415.
- L-Tyrosine => Tyramine. L-Tyrosine <=> Tyramine + CO2 (R00736, EC 4.1.1.28). Catalysed by aromatic-L-amino-acid/L-tryptophan decarboxylase: LV716_03415.
